One subsystem of KBase model GCF_000178875.2, a genome-scale metabolic model of Shewanella baltica OS678: 9 reactions and 8 genes.
The model file names no subsystems; reactions are grouped by the subsystem or pathway that their identifiers have in BiGG, VMH, KEGG or MetaCyc, so a group may be only a fragment of its pathway.

reaction | equation | compartment | EC | gene rule | PMID
D-ribulose 5-phosphate formate-lyase (L-3,4-dihydroxybutan-2-one 4-phosphate-forming) | D-Ribulose5-phosphate -> Formate + H+ + 3-4-dihydroxy-2-butanone4-phosphate | cytosol | 4.1.99.12 | ribA and ribB and ribBA | -
5-amino-6-(D-ribitylamino)uracil butanedionetransferase | 4--1-D-Ribitylamino-5-aminouracil + 3-4-dihydroxy-2-butanone4-phosphate <-> 2 H2O + Phosphate + H+ + 6-7-Dimethyl-8--1-D-ribityllumazine | cytosol | 2.5.1.78 | ribH | -
6,7-Dimethyl-8-(1-D-ribityl)lumazine:6,7-dimethyl-8-(1-D-ribityl)lumazine 2,3-butanediyltransferase | H+ + 2 6-7-Dimethyl-8--1-D-ribityllumazine -> Riboflavin + 4--1-D-Ribitylamino-5-aminouracil | cytosol | 2.5.1.9 | SBAL678_RS35045 and SBAL678_RS40080 | -
ATP:riboflavin 5'-phosphotransferase | ATP + Riboflavin <-> ADP + FMN + H+ | cytosol | 2.7.1.26 | ribF | -
ATP:FMN adenylyltransferase | ATP + FMN -> PPi + FAD | cytosol | 2.7.7.2 | ribF | -
GTP 7,8-8,9-dihydrolase (diphosphate-forming) | 3 H2O + GTP -> PPi + Formate + 3 H+ + 2,5-Diamino-6-(5'-phosphoribosylamino)-4-pyrimidineone | cytosol | 3.5.4.25 | ribA and ribBA | -
2,5-Diamino-6-hydroxy-4-(5-phosphoribosylamino)-pyrimidine 2-aminohydrolase | H2O + H+ + 2,5-Diamino-6-(5'-phosphoribosylamino)-4-pyrimidineone -> NH3 + 5-Amino-6--5-phosphoribosylaminouracil | cytosol | 3.5.4.26 | ribD | -
5-amino-6-(5-phosphoribitylamino)uracil:NADP+ 1'-oxidoreductase | NADP + 5-Amino-6--5-phosphoribitylaminouracil <-> NADPH + H+ + 5-Amino-6--5-phosphoribosylaminouracil | cytosol | 1.1.1.193 | ribD | -
pyrimidine phosphatase | H2O + 5-Amino-6--5-phosphoribitylaminouracil -> Phosphate + 4--1-D-Ribitylamino-5-aminouracil | cytosol | 3.1.3.-, 3.1.3.104 | - | -

Subsystem: Riboflavin metabolism